N-glycan degradation in Lactobacillus rhamnosus Lc 705
Subsystem of AGORA2 Lactobacillus rhamnosus Lc 705, a genome-scale metabolic model of Lactobacillus rhamnosus Lc 705, version 2.01. It holds 5 reactions and 7 genes.
Reactions are grouped by the subsystem they have in other AGORA2 strains.

1. CMP-N-acetylneuraminate:alpha-N-acetylneuraminyl-2,3-beta-D-galactoside alpha-2,8-N-acetylneuraminyltransferase (ANANBGANANT)
   CMP-N-acetyl-beta-neuraminate(2-) + alpha-N-acetylneuraminosyl-(2->3)-beta-D-galactosyl-(1->4)-beta-D-glucosylceramide(1-) <-> CMP + GD3 + H+  (cytoplasm)
   Genes: LC705_RS07975

2. CMP-N-acetylneuraminate:alpha-N-acetylneuraminyl-2,3-beta-D-galactoside alpha-2,8-N-acetylneuraminyltransferase (ANANGAANT)
   alpha-N-Acetylneuraminyl-2,3-beta-D-galactosyl-R + CMP-N-acetyl-beta-neuraminate(2-) <-> alpha-N-Acetylneuraminyl-2,8-alpha-N-acetylneuraminyl-2,3-beta-D- galactosyl-R + CMP + H+  (cytoplasm)
   Genes: LC705_RS07975

3. Acylneuraminyl hydrolase (ANH)
   N-acetylneuraminate + GT1b <-> GQ1 + H2O  (cytoplasm)
   Genes: LC705_RS00420 or LC705_RS03105

4. Acylneuraminyl hydrolase (ANMNLH)
   N-acetylneuraminate + D-galactosyl-N-acylsphingosine + H+ <-> N-Acetylneuraminyl-Galactosylceramide + H2O  (cytoplasm)
   Genes: LC705_RS03105 or LC705_RS00420

5. D-Galactosyl-N-acetyl-D-galactosaminyl-(N-acetylneuraminyl)-D- galactosyl-D-glucosylceramide galactohydrolase (GAGDGGCGH)
   ganglioside GM1 + H2O <-> N-Acetyl-D-galactosaminyl-1,4-beta-N-acetylneuraminyl-2,3-alpha-D- galactosyl-1,4-beta-D-glucosylceramide + D-Galactose  (cytoplasm)
   Genes: WP_004559688.1 or EL173_RS01675 [WP_014571082.1] or LC705_RS01540 or WP_012807385.1

Genes: LC705_RS07975, LC705_RS00420, LC705_RS03105, WP_004559688.1, EL173_RS01675, LC705_RS01540, WP_012807385.1